AGORA 1.03 Bacillus flexus 27Col1.1E: Thiamine metabolism
Organism: Bacillus flexus 27Col1.1E
10 reactions and 15 genes.

1. 4-amino-5-hydroxymethyl-2-methylpyrimidine synthetase
   5-amino-1-(5-phospho-D-ribosyl)imidazole + H2O => 4-Amino-5-hydroxymethyl-2-methylpyrimidine + glycolaldehyde + 0.5 O2 + phosphate  (cytosol)
   Genes: g.209156.CDS.5410

2. hydroxymethylpyrimidine kinase (ATP), EC 2.7.1.49
   4-Amino-5-hydroxymethyl-2-methylpyrimidine + ATP => 4-Amino-2-methyl-5-phosphomethylpyrimidine + ADP + H+  (cytosol)
   Genes: g.209156.CDS.4875 or g.209156.CDS.5044

3. phosphomethylpyrimidine kinase, EC 2.7.4.7
   4-Amino-2-methyl-5-phosphomethylpyrimidine + ATP => 2-Methyl-4-amino-5-hydroxymethylpyrimidine diphosphate + ADP  (cytosol)
   Genes: g.209156.CDS.5044 or g.209156.CDS.4875

4. thiamine-phosphate diphosphorylase, EC 2.5.1.3
   2-Methyl-4-amino-5-hydroxymethylpyrimidine diphosphate + 4-Methyl-5-(2-phosphoethyl)-thiazole + H+ => Diphosphate + Thiamin monophosphate  (cytosol)
   Genes: g.209156.CDS.4248 or g.209156.CDS.5344

5. Glycine oxidase
   Glycine + O2 => Hydrogen peroxide + Iminoglycine  (cytosol)
   Genes: g.209156.CDS.5110

6. GLYO1
   Glycine + H2O + O2 => glyoxylate + Hydrogen peroxide + Ammonium  (cytosol)
   Genes: g.209156.CDS.5110

7. thiazole phosphate synthesis
   ATP + L-cysteine + 1-deoxy-D-xylulose 5-phosphate + L-tyrosine => 4-Hydroxy-benzyl alcohol + 4-Methyl-5-(2-phosphoethyl)-thiazole + L-alanine + AMP + CO2 + H2O + H+ + Diphosphate  (cytosol)
   Genes: g.209156.CDS.5488 and (g.209156.CDS.2782 or g.209156.CDS.2979 or g.209156.CDS.2826) and unknown genes and g.209156.CDS.5404 and g.209156.CDS.5106

8. Thiamin Pyrophosphokinase (Ec 2.7.6.2)
   ATP + Thiamin => AMP + H+ + Thiamine diphosphate  (cytosol)
   Genes: g.209156.CDS.1865

9. thiaminase, EC 3.5.99.2
   H2O + Thiamin => 4-Amino-5-hydroxymethyl-2-methylpyrimidine + 4-Methyl-5-(2-hydroxyethyl)-thiazole + H+  (cytosol)
   Genes: g.209156.CDS.181

10. hydroxyethylthiazole kinase, EC 2.7.1.50
   4-Methyl-5-(2-hydroxyethyl)-thiazole + ATP => 4-Methyl-5-(2-phosphoethyl)-thiazole + ADP + H+  (cytosol)
   Genes: g.209156.CDS.4860

Genes: g.209156.CDS.5410, g.209156.CDS.5110, g.209156.CDS.4860, g.209156.CDS.4875, g.209156.CDS.5044, g.209156.CDS.5488, g.209156.CDS.2782, g.209156.CDS.2979, g.209156.CDS.2826, g.209156.CDS.5404, g.209156.CDS.5106, g.209156.CDS.1865, g.209156.CDS.181, g.209156.CDS.4248, g.209156.CDS.5344